5-hydroxybenzimidazolyl adenosylcobamide biosynthesis from adenosylcobinamide-GDP in an organism or community that the file does not name
Subsystem of bin_148 (David-Lee86/min-com-choc), a genome-scale metabolic model of an organism or community that the file does not name. It holds 3 reactions and 6 genes.

reaction | equation | compartment | EC | gene rule | PMID
RXN-19299 | β-nicotinate D-ribonucleotide + 5-hydroxybenzimidazole → 5-hydroxybenzimidazole ribotide phosphate + nicotinate + H+ | cytosol | - | bin_148_contig14_124971_125969_- | -
RXN-19303 | adenosylcobinamide-GDP + 5-hydroxybenzimidazole ribotide phosphate → Coα-[α-(5-hydroxybenzimidazolyl)]-Coβ-adenosylcobamide 5'-phosphate + GMP + H+ | cytosol | - | (bin_148_contig14_124106_124384_-) or (bin_148_contig14_124345_124974_-) | -
RXN-19320 | Coα-[α-(5-hydroxybenzimidazolyl)]-Coβ-adenosylcobamide 5'-phosphate + H2O → Coα-[α-(5-hydroxybenzimidazolyl)]-Coβ-adenosylcobamide + phosphate | cytosol | - | (bin_148_contig17_32508_32747_-) or (bin_148_contig17_32887_33327_-) or (bin_148_contig8_131233_131970_-) | -

Genes: bin_148_contig14_124971_125969_-, bin_148_contig14_124106_124384_-, bin_148_contig14_124345_124974_-, bin_148_contig17_32508_32747_-, bin_148_contig17_32887_33327_-, bin_148_contig8_131233_131970_-